# Oxidative phosphorylation - Streptococcus pyogenes MGAS15252 (serotype M59)
KEGG pathway stg00190
Organism: Streptococcus pyogenes MGAS15252 (serotype M59) (Prokaryotes > Bacteria > Bacilli > Streptococcus)
Genes are placed on KEGG's reference pathway by orthology. The organism may not use every step.
Class: Metabolism > Energy metabolism

## Genes
atpA (MGAS15252_0607): ATP synthase alpha chain, AtpA [K02111; EC 7.1.2.2, 7.2.2.1]
atpD (MGAS15252_0609): ATP synthase beta subunit AtpD [K02112; EC 7.1.2.2, 7.2.2.1]
atpG (MGAS15252_0608): ATP synthase gamma subunit AtpG [K02115]
atpH (MGAS15252_0606): ATP synthase delta subunit AtpH [K02113]
atpC (MGAS15252_0610): ATP synthase epsilon subunit AtpC [K02114]
atpB (MGAS15252_0604): ATP synthase A subunit AtpB [K02108]
atpF (MGAS15252_0605): ATP synthase B subunit AtpF [K02109]
atpE (MGAS15252_0603): ATP synthase C subunit AtpE [K02110]
ntpA (MGAS15252_0167): V-type Na+-ATPase synthase subunit (A) NtpA [K02117; EC 7.1.2.2, 7.2.2.1]
ntpB (MGAS15252_0168): V-type Na+-ATPase synthase subunit (B) NtpB [K02118]
ntpC (MGAS15252_0165): V-type Na+-ATPase synthase subunit (C) NtpC [K02119]
ntpD (MGAS15252_0169): V-type Na+-ATPase synthase subunit (D) NtpD [K02120]
ntpE (MGAS15252_0164): V-type Na+-ATPase subunit (E) NtpE [K02121]
ntpF (MGAS15252_0166): V-type Na+-ATPase synthase subunit (F) NtpF [K02122]
MGAS15252_0161: hypothetical protein [K02107]
ntpI (MGAS15252_0162): V-type Na+-ATPase subunit (I) NtpI [K02123]
ntpK (MGAS15252_0163): V-type ATP synthase subunit (K) NtpK [K02124]
ppaC (MGAS15252_0345): pyrophosphatase protein PpaC [K15986; EC 3.6.1.1]

## Modules complete in this genome
F-type ATPase, prokaryotes and chloroplasts (M00157)
V/A-type ATPase, prokaryotes (M00159)
